Cardiolipin Biosynthesis CL(10:0/15:1(11Z)/22:0/25:1(11Z)) (PW005014)

Organism: Saccharomyces cerevisiae S288C
Source: YMDB

Proteins:
Probable 1-acyl-sn-glycerol-3-phosphate acyltransferase (SLC1, YDL052C, P33333); Glycerol-3-phosphate O-acyltransferase 1 (GPT1, YBL011W, P32784); Glycerol-3-phosphate O-acyltransferase 2 (GPT2, YKR067W, P36148); Lysophospholipid acyltransferase (ALE1, YOR175C, Q08548); CDP-diacylglycerol--glycerol-3-phosphate 3-phosphatidyltransferase (PGS1, YCL004W, P25578); Phosphatidate cytidylyltransferase (CDS1, YBR029C, P38221); Cardiolipin synthase (CRD1, YDL142C, Q07560); Lipase 5 (TGL5, YOR081C, Q12043); Lipase 4 (TGL4, YKR089C, P36165); Phosphatidylglycerophosphatase GEP4, mitochondrial (GEP4, YHR100C, P38812); Taz1p (N1NWI7); Cld1p (N1P9W4); Mitochondrial distribution and morphology protein 35 (MDM35, YKL053C-A, O60200); Mitochondrial distribution and morphology protein 10 (MDM10, YAL010C, P18409); Maintenance of mitochondrial morphology protein 1 (MMM1, YLL006W, P41800); Mitochondrial distribution and morphology protein 34 (MDM34, YGL219C, P53083); Phosphatidate cytidylyltransferase, mitochondrial (TAM41, YGR046W, P53230); Protein UPS1, mitochondrial (UPS1, YLR193C, Q05776); Lysophosphatidic acid:oleoyl-CoA acyltransferase 1 (LOA1, YPR139C, Q06508); Mitochondrial distribution and morphology protein 12 (MDM12, YOL009C, Q92328)

Metabolites:
Coenzyme A; Glycerol 3-phosphate; Pyrophosphate; LPA(16:0/0:0); Cytidine triphosphate; Palmityl-CoA; Dihydroxyacetone phosphate; Cytidine monophosphate; NADPH; NADP; hexadec-2-enoyl-CoA; palmitoyl-CoA; hydron; water; phosphate; PA(16:0/16:1(9Z)); CL(10:0/15:1(11Z)/22:0/25:1(11Z)); 1-MLCL(0:0/16:0/16:0/16:0); 2-MLCL(16:0/16:0/16:0/0:0); CDP-DG(10:0/15:1(11Z)); CDP-DG(22:0/25:1(11Z)); PA(10:0/15:1(11Z)); PGP(16:0/16:0); PG(16:0/16:0); Glycerone phosphate

Reactions of these enzymes among the pathway's metabolites:
1. PA(10:0/15:1(11Z)) + Hydrogen Ion + Cytidine triphosphate => Pyrophosphate + CDP-DG(10:0/15:1(11Z)); enzyme: Phosphatidate cytidylyltransferase (CDS1), Phosphatidate cytidylyltransferase, mitochondrial (TAM41)
2. CDP-DG(10:0/15:1(11Z)) + Glycerol 3-phosphate => PGP(16:0/16:0) + Hydrogen Ion + Cytidine monophosphate; enzyme: CDP-diacylglycerol--glycerol-3-phosphate 3-phosphatidyltransferase (PGS1)
3. PGP(16:0/16:0) + water => phosphate + PG(16:0/16:0); enzyme: Phosphatidylglycerophosphatase GEP4, mitochondrial (GEP4)
4. PG(16:0/16:0) + CDP-DG(22:0/25:1(11Z)) => Cytidine monophosphate + Hydrogen Ion + CL(10:0/15:1(11Z)/22:0/25:1(11Z)); enzyme: Cardiolipin synthase (CRD1)
5. CL(10:0/15:1(11Z)/22:0/25:1(11Z)) => 1-MLCL(0:0/16:0/16:0/16:0); enzyme: Cld1p (N1P9W4)
6. 2-MLCL(16:0/16:0/16:0/0:0) => CL(10:0/15:1(11Z)/22:0/25:1(11Z)); enzyme: Taz1p (N1NWI7)